Lactobacillus plantarum strain JBE245 (Tjmoutinho/Lactobacillus): Glycerophospholipid metabolism
Organism: Lactiplantibacillus plantarum
10 reactions and 10 genes.
The model file names no subsystems; reactions are grouped by the subsystem or pathway that their identifiers have in BiGG, VMH, KEGG or MetaCyc, so a group may be only a fragment of its pathway.

- H2O + Glycerophosphocholine → H+ + Glycerol-3-phosphate + Choline in the cytosol. sn-Glycero-3-phosphocholine glycerophosphohydrolase (EC 3.1.4.2, 3.1.4.46), encoded by 1590_._192_._peg_._1191 or 1590_._192_._peg_._1428 or 1590_._192_._peg_._2252.
- O2 + Glycerol-3-phosphate → H2O2 + Glycerone-phosphate in the cytosol. sn-Glycerol-3-phosphate:oxygen 2-oxidoreductase (EC 1.1.3.21), encoded by 1590_._192_._peg_._343.
- NADP + Glycerol-3-phosphate ⇌ NADPH + H+ + Glycerone-phosphate in the cytosol. sn-Glycerol-3-phosphate:NADP+ 2-oxidoreductase (EC 1.1.1.94), encoded by 1590_._192_._peg_._677 or 1590_._192_._peg_._677.
- NAD + Glycerol-3-phosphate ⇌ NADH + H+ + Glycerone-phosphate in the cytosol. sn-Glycerol-3-phosphate:NAD+ 2-oxidoreductase (EC 1.1.1.8, 1.1.1.94), encoded by 1590_._192_._peg_._677 or 1590_._192_._peg_._677.
- Glycerone-phosphate + Acyl-CoA ⇌ CoA + Acylglycerone phosphate in the cytosol. Acyl-CoA:glycerone-phosphate O-acyltransferase (EC 2.3.1.42), encoded by 1590_._192_._peg_._2216.
- H2O + Glycerophosphoethanolamine ⇌ H+ + Glycerol-3-phosphate + Aminoethanol in the cytosol. sn-Glycero-3-phosphoethanolamine glycerophosphohydrolase (EC 3.1.4.2, 3.1.4.46), encoded by 1590_._192_._peg_._1191 or 1590_._192_._peg_._1428 or 1590_._192_._peg_._2252.
- CTP + Glycerol-3-phosphate ⇌ PPi + CDPglycerol in the cytosol. CTP:sn-glycerol-3-phosphate cytidylyltransferase (EC 2.7.7.39), encoded by 1590_._192_._peg_._1129.
- Aminoethanol ⇌ NH3 + Acetaldehyde in the cytosol. ethanolamine ammonia-lyase (acetaldehyde-forming) (EC 4.3.1.7), encoded by 1590_._192_._peg_._2825.
- ATP + Choline ⇌ ADP + H+ + Phosphocholine in the cytosol. ATP:choline phosphotransferase (EC 2.7.1.32), encoded by 1590_._192_._peg_._1573.
- CTP + Phosphoethanolamine ⇌ PPi + CDPethanolamine in the cytosol. CTP:ethanolamine-phosphate cytidylyltransferase (EC 2.7.7.14), encoded by 1590_._192_._peg_._1388.

Genes: 1590_._192_._peg_._2825, 1590_._192_._peg_._343, 1590_._192_._peg_._677, 1590_._192_._peg_._1191, 1590_._192_._peg_._1428, 1590_._192_._peg_._2252, 1590_._192_._peg_._1388, 1590_._192_._peg_._1573, 1590_._192_._peg_._2216, 1590_._192_._peg_._1129